Carbon fixation pathways in prokaryotes - Paenibacillus sp. S02
KEGG pathway pasz00720
Organism: Paenibacillus sp. S02 (Prokaryotes > Bacteria > Bacilli > Paenibacillus)
Projected from a reference pathway through KEGG orthologs, so not all of it need apply to this organism.
Only part of this genome's gene assignments is listed here.
Class: Metabolism > Energy metabolism

Phosphate acetyltransferase-acetate kinase pathway, acetyl-CoA => acetate (module M00579, complete in this genome)
1. Acetyl-CoA <=> Acetyl phosphate. Acetyl-CoA + Orthophosphate <=> CoA + Acetyl phosphate (R00230, EC 2.3.1.8). Catalysed by putative phosphotransacetylase: pduL (KAI36_02110).
2. Acetyl phosphate <=> Acetate. ATP + Acetate <=> ADP + Acetyl phosphate (R00315, EC 2.7.2.1). Catalysed by acetate kinase: ackA (KAI36_03053).

Reductive citrate cycle (Arnon-Buchanan cycle) (module M00173, partly present)
1. Acetyl-CoA => Pyruvate. 2 Reduced ferredoxin + Acetyl-CoA + CO2 + 2 H+ <=> 2 Oxidized ferredoxin + Pyruvate + CoA (R01196, EC 1.2.7.1). Catalysed by pyruvate ferredoxin oxidoreductase gamma subunit: ndhI (KAI36_03147).
2. Pyruvate => Phosphoenolpyruvate. ATP + Pyruvate + Orthophosphate <=> AMP + Phosphoenolpyruvate + Diphosphate (R00206, EC 2.7.9.1). Catalysed by pyruvate, orthophosphate dikinase: ppdK (KAI36_00277).
3. Phosphoenolpyruvate => Oxaloacetate. Orthophosphate + Oxaloacetate <=> H2O + Phosphoenolpyruvate + CO2 (R00345, EC 4.1.1.31). Catalysed by phosphoenolpyruvate carboxylase: ppc (KAI36_04696).
4. Oxaloacetate => (S)-Malate. (S)-Malate + NAD+ <=> Oxaloacetate + NADH + H+ (R00342, EC 1.1.1.37). Catalysed by malate dehydrogenase: mdh (KAI36_01699).
5. (S)-Malate <=> Fumarate. (S)-Malate <=> Fumarate + H2O (R01082, EC 4.2.1.2). Catalysed by fumarate hydratase, class II: fumC (KAI36_02780).
6. Fumarate <=> Succinate. Quinone + Succinate <=> Hydroquinone + Fumarate (R02164, EC 1.3.5.1). Catalysed by succinate dehydrogenase flavoprotein subunit: frdA (KAI36_04302); succinate dehydrogenase iron-sulfur subunit: frdB (KAI36_04301).
7. Succinate => Succinyl-CoA. ATP + Succinate + CoA <=> ADP + Orthophosphate + Succinyl-CoA (R00405, EC 6.2.1.5). Catalysed by succinyl-CoA synthetase alpha subunit: sucD (KAI36_02016); succinyl-CoA synthetase beta subunit: sucC (KAI36_02015).
8. Succinyl-CoA => 2-Oxoglutarate. Reaction R01197.
9. 2-Oxoglutarate => Isocitrate. Isocitrate + NADP+ <=> 2-Oxoglutarate + CO2 + NADPH + H+ (R00267, EC 1.1.1.42). Catalysed by isocitrate dehydrogenase: icd (KAI36_01698).
10. Isocitrate => cis-Aconitate. Reaction R01900.
11. cis-Aconitate => Citrate. Reaction R01325.
12. Citrate => (3S)-Citryl-CoA. Reaction R01322.
13. (3S)-Citryl-CoA => Oxaloacetate + Acetyl-CoA. Reaction R00354.

Further reactions
- Acetyl-CoA => Malonyl-CoA. ATP + Acetyl-CoA + HCO3- <=> ADP + Orthophosphate + Malonyl-CoA (R00742, EC 6.4.1.2). Catalysed by acetyl-CoA carboxylase, biotin carboxylase subunit: accC (KAI36_03199); acetyl-CoA carboxylase carboxyl transferase subunit beta: accD_1 (KAI36_01685); acetyl-CoA carboxylase biotin carboxyl carrier protein: accB (KAI36_03200).
- Acetoacetyl-CoA => Acetyl-CoA. 2 Acetyl-CoA <=> CoA + Acetoacetyl-CoA (R00238, EC 2.3.1.9). Catalysed by acetyl-CoA C-acetyltransferase: thlA (KAI36_01250).
- CO2 => Formate. CO2 + Hydrogen <=> Formate (R12754, EC 1.17.98.5). Catalysed by formate dehydrogenase (hydrogenase) / hydrogen-dependent carbon dioxide reductase: fdhF (KAI36_03017); FeS-containing electron transfer protein: rsxB (KAI36_03018).
- Formate + Tetrahydrofolate => 10-Formyltetrahydrofolate. Tetrahydrofolate + Formate + ATP <=> ADP + Orthophosphate + 10-Formyltetrahydrofolate (R00943, EC 6.3.4.3). Catalysed by formate--tetrahydrofolate ligase: fhs (KAI36_01306).
- 10-Formyltetrahydrofolate => 5,10-Methenyltetrahydrofolate. 5,10-Methenyltetrahydrofolate + H2O <=> 10-Formyltetrahydrofolate + H+ (R01655, EC 3.5.4.9). Catalysed by methylenetetrahydrofolate dehydrogenase (NADP+) / methenyltetrahydrofolate cyclohydrolase: folD_1 (KAI36_00898), folD_2 (KAI36_03194); methenyltetrahydrofolate cyclohydrolase: fchA (KAI36_00897).
- 5,10-Methenyltetrahydrofolate => 5,10-Methylenetetrahydrofolate. 5,10-Methylenetetrahydrofolate + NADP+ <=> 5,10-Methenyltetrahydrofolate + NADPH (R01220, EC 1.5.1.5). Catalysed by methylenetetrahydrofolate dehydrogenase (NADP+) / methenyltetrahydrofolate cyclohydrolase: folD_1, folD_2.
- Acetate => Acetyl-CoA. ATP + Acetate + CoA <=> AMP + Diphosphate + Acetyl-CoA (R00235, EC 6.2.1.1). Catalysed by acetyl-CoA synthetase: acsA_1 (KAI36_02457), acsA_2 (KAI36_03299).

Modules complete in this genome
- Phosphate acetyltransferase-acetate kinase pathway, acetyl-CoA => acetate (M00579)
